# Thiamine metabolism - Clostridium botulinum A2
KEGG pathway cby00730
Organism: Clostridium botulinum A2 (Prokaryotes > Bacteria > Clostridia > Clostridium)
Genes are placed on KEGG's reference pathway by orthology. The organism may not use every step.
Class: Metabolism > Metabolism of cofactors and vitamins

[Thiamine salvage pathway, HMP/HET => TMP (module M00899, complete in this genome)]
Step 1: 5-(2-Hydroxyethyl)-4-methylthiazole => 4-Methyl-5-(2-phosphooxyethyl)thiazole. ATP + 5-(2-Hydroxyethyl)-4-methylthiazole <=> ADP + 4-Methyl-5-(2-phosphooxyethyl)thiazole (R04448, EC 2.7.1.50). Catalysed by hydroxyethylthiazole kinase: thiM (CLM_0532), thiM (CLM_2460).
Step 2: New starting compound: 4-Amino-5-hydroxymethyl-2-methylpyrimidine => 4-Amino-2-methyl-5-(phosphooxymethyl)pyrimidine. ATP + 4-Amino-5-hydroxymethyl-2-methylpyrimidine <=> ADP + 4-Amino-2-methyl-5-(phosphooxymethyl)pyrimidine (R03471, EC 2.7.1.49). Catalysed by hydroxymethylpyrimidine/phosphomethylpyrimidine kinase: thiD (CLM_0533), thiD (CLM_0921).
Step 3: 4-Amino-2-methyl-5-(phosphooxymethyl)pyrimidine => 4-Amino-5-hydroxymethyl-2-methylpyrimidine diphosphate. ATP + 4-Amino-2-methyl-5-(phosphooxymethyl)pyrimidine <=> ADP + 4-Amino-5-hydroxymethyl-2-methylpyrimidine diphosphate (R04509, EC 2.7.4.7). Catalysed by hydroxymethylpyrimidine/phosphomethylpyrimidine kinase: thiD.
Step 4: 4-Amino-5-hydroxymethyl-2-methylpyrimidine diphosphate + 4-Methyl-5-(2-phosphooxyethyl)thiazole => Thiamin monophosphate. 4-Amino-5-hydroxymethyl-2-methylpyrimidine diphosphate + 4-Methyl-5-(2-phosphooxyethyl)thiazole <=> Diphosphate + Thiamin monophosphate (R03223, EC 2.5.1.3). Catalysed by thiamine-phosphate pyrophosphorylase: thiE (CLM_0531).

[Thiamine biosynthesis, archaea, AIR (+ NAD+) => TMP/TPP (module M00896, partly present)]
Step 1: Glycine + NAD+ => ADP-5-ethyl-4-methylthiazole-2-carboxylate. Reaction R12026. No gene is listed for this step.
Step 2: ADP-5-ethyl-4-methylthiazole-2-carboxylate => 2-(2-Carboxy-4-methylthiazol-5-yl)ethyl phosphate. Reaction R10711. No gene is listed for this step.
Step 3: New starting compound: Aminoimidazole ribotide => 4-Amino-2-methyl-5-(phosphooxymethyl)pyrimidine. Aminoimidazole ribotide + S-Adenosyl-L-methionine <=> 4-Amino-2-methyl-5-(phosphooxymethyl)pyrimidine + 5'-Deoxyadenosine + L-Methionine + Formate + CO (R03472, EC 4.1.99.17). Catalysed by phosphomethylpyrimidine synthase: thiC (CLM_3307).
Step 4: 4-Amino-2-methyl-5-(phosphooxymethyl)pyrimidine => 4-Amino-5-hydroxymethyl-2-methylpyrimidine diphosphate. Reaction R04509 (thiD), as in step 3 of module M00899.
Step 5: 4-Amino-5-hydroxymethyl-2-methylpyrimidine diphosphate + 2-(2-Carboxy-4-methylthiazol-5-yl)ethyl phosphate => Thiamin monophosphate. 4-Amino-5-hydroxymethyl-2-methylpyrimidine diphosphate + 2-(2-Carboxy-4-methylthiazol-5-yl)ethyl phosphate <=> Thiamin monophosphate + Diphosphate + CO2 (R10712, EC 2.5.1.3). Catalysed by thiamine-phosphate pyrophosphorylase: thiE.
Step 6: Thiamin monophosphate => Thiamin diphosphate. Reaction R00617. No gene is listed for this step.

[Further reactions]
* L-Tyrosine => Iminoglycine. L-Tyrosine + S-Adenosyl-L-methionine + Reduced acceptor <=> Iminoglycine + 4-Cresol + 5'-Deoxyadenosine + L-Methionine + Acceptor (R10246, EC 4.1.99.19). Catalysed by 2-iminoacetate synthase: CLM_4075.
* Thiamin monophosphate => Thiamine. Thiamin monophosphate + H2O <=> Thiamine + Orthophosphate (R02135, EC 3.1.3.100). Catalysed by ribosome biogenesis GTPase / thiamine phosphate phosphatase: rsgA (CLM_2803).
* Thiamine => Thiamin diphosphate. ATP + Thiamine <=> AMP + Thiamin diphosphate (R00619, EC 2.7.6.2). Catalysed by thiamine pyrophosphokinase: CLM_2801.
* Thiamin diphosphate => Thiamin monophosphate. Thiamin diphosphate + H2O <=> Thiamin monophosphate + Orthophosphate (R00615, EC 3.6.1.15, 3.6.1.-). Catalysed by nucleoside-triphosphatase: CLM_3290; ribosome biogenesis GTPase / thiamine phosphate phosphatase: rsgA.
* Thiamin diphosphate => Thiamin triphosphate. Thiamin diphosphate + ADP <=> Thiamin triphosphate + AMP (R11319, EC 2.7.4.3). Catalysed by adenylate kinase: adk (CLM_3927).
* Thiamine => 5-(2-Hydroxyethyl)-4-methylthiazole. Thiamine + Pyridine <=> Heteropyrithiamine + 5-(2-Hydroxyethyl)-4-methylthiazole (R02863, EC 2.5.1.2). Catalysed by thiamine pyridinylase: CLM_0920.
* D-Glyceraldehyde 3-phosphate + Pyruvate => 1-Deoxy-D-xylulose 5-phosphate. Pyruvate + D-Glyceraldehyde 3-phosphate <=> 1-Deoxy-D-xylulose 5-phosphate + CO2 (R05636, EC 2.2.1.7). Catalysed by 1-deoxy-D-xylulose-5-phosphate synthase: dxs (CLM_2098).
* [Enzyme]-cysteine + L-Cysteine => [Enzyme]-S-sulfanylcysteine. [Enzyme]-cysteine + L-Cysteine <=> [Enzyme]-S-sulfanylcysteine + L-Alanine (R07460, EC 2.8.1.7). Catalysed by cysteine desulfurase: iscS (CLM_2875), CLM_1333.

[Modules complete in this genome]
* Thiamine salvage pathway, HMP/HET => TMP (M00899)
